Two-component system - Riemerella anatipestifer CH3
KEGG pathway rat02020
Organism: Riemerella anatipestifer CH3 (Prokaryotes > Bacteria > Bacteroidota > Riemerella)
Projected from a reference pathway through KEGG orthologs, so not all of it need apply to this organism.
Class: Environmental Information Processing > Signal transduction

Interactions and regulation (reference wiring, genes placed by orthology):
  Key: -> activation, -| inhibition, => induced expression, =| repressed expression, --- binding, -+- dissociation, ..> indirect effect, -/- lost interaction, ... state change.
  Orthophosphate is linked to M949_1202 [phoR] (relation type not given)
  M949_1202 [phoR] -> M949_0651 [phoB1] (phosphorylation)
  M949_0651 [phoB1] => M949_1854 [ALP]/M949_0551 [ALP]; M949_1340 [phoD]

Genes:
  M949_1202: integral membrane sensor signal transduction histidine kinase [K07636; EC 2.7.13.3]
  M949_0651: two component transcriptional regulator, winged helix family [K07658]
  M949_1854: alkaline phosphatase [K01077; EC 3.1.3.1]
  M949_0551: Alkaline phosphatase [K01077; EC 3.1.3.1]
  M949_1340: alkaline phosphatase d [K01113; EC 3.1.3.1]
  M949_1396: protease do [K04771; EC 3.4.21.107]
  M949_0325: chromosomal replication initiator protein dnaa [K02313]
  M949_1068: glutamine synthetase catalytic region [K01915; EC 6.3.1.2]
  M949_1665: acetyl-CoA acetyltransferase [K00626; EC 2.3.1.9]
  M949_0771: RNA polymerase, sigma 54 subunit, rpon/sigl [K03092]
  M949_0637: response regulator [K07720]
  M949_2164: Cytochrome c551/c552 [K08738]
  M949_0622: cytochrome c class i [K08738]
  M949_0821: Cytochrome c oxidase subunit CcoN [K15862; EC 7.1.1.9]
  M949_0823: cytochrome c class i [K00406]
  M949_1337: outer membrane efflux protein [K12340]
  M949_1593: polysaccharide export protein [K01991]
  M949_0324: protein tyrosine phosphatase [K25307; EC 3.1.3.48]
  M949_1113: Tyrosine-protein kinase wzc [K16692; EC 2.7.10.3]
  M949_1594: capsular exopolysaccharide family [K16692; EC 2.7.10.3]
  M949_0475: hypothetical protein [K01179; EC 3.2.1.4]
